# De Novo Triacylglycerol Biosynthesis TG(8:0/19:0/i-18:0) (SMP0106487, PW107528)

Organism: Rattus norvegicus
Category: Metabolic

## Description
A triglyceride (TG, triacylglycerol, TAG, or triacylglyceride) is an ester derived from glycerol and three fatty acids. Triglycerides are the main constituents of body fat in humans and other animals, as well as vegetable fat. They are also present in the blood to enable the bidirectional transference of adipose fat and blood glucose from the liver, and are a major component of human skin oils (Wikipedia). De novo biosynthesis of triglycerides is also known as the phosphatidic acid pathway, and it is mainly associated with the liver and adipose tissue. All membrane-localized enzymes are coloured dark green in the image. First, dihydroxyacetone phosphate (or glycerone phosphate) from glycolysis is used by the cytosolic enzyme glycerol-3-phosphate dehydrogenase [NAD(+)] to synthesize sn-glycerol 3-phosphate. Second, the mitochondrial outer membrane enzyme glycerol-3-phosphate acyltransferase esterifies an acyl-group to the sn-1 position of sn-glycerol 3-phosphate to form 1-acyl-sn-glycerol 3-phosphate (lysophosphatidic acid or LPA). The next three steps are localized to the endoplasmic reticulum membrane. The enzyme 1-acyl-sn-glycerol-3-phosphate acyltransferase converts LPA into phosphatidic acid (1,2-diacyl-sn-glycerol 3-phosphate) by esterifying an acyl-group to the sn-2 position of the glycerol backbone. Next, magnesium-dependent phosphatidate phosphatase catalyzes the conversion of phosphatidic acid into diacylglycerol. Last, the enzyme diacylglycerol O-acyltransferase synthesizes triacylglycerol from diacylglycerol and a fatty acyl-CoA.

## Proteins
Glycerol-3-phosphate dehydrogenase [NAD(+)] (Gpd1l, D3ZAP9); Glycerol-3-phosphate acyltransferase 2, mitochondrial (Gpat2, D3ZI76); 1-acylglycerol-3-phosphate O-acyltransferase 1; Lipin 2; Diacylglycerol O-acyltransferase 1 (Dgat1, Q9ERM3)

## Metabolites
Coenzyme A; DG(8:0/19:0/0:0); Dihydroxyacetone phosphate; Glycerol 3-phosphate; Hydrogen Ion; Isooctadecanoyl-CoA; LPA(8:0/0:0); NAD; NADH; Nonadecanoyl-CoA; Octanoyl-CoA; PA(8:0/19:0); Phosphate; TG(8:0/19:0/i-18:0); Water

## Reactions
1. NADH + Dihydroxyacetone phosphate + Hydrogen Ion => NAD + Glycerol 3-phosphate; catalyst: Glycerol-3-phosphate dehydrogenase [NAD(+)], cytoplasmic (Gpd1l)
2. Octanoyl-CoA + Glycerol 3-phosphate => Coenzyme A + LPA(8:0/0:0); catalyst: Glycerol-3-phosphate acyltransferase 2, mitochondrial (Gpat2)
3. Transport: LPA(8:0/0:0) [Mitochondrial Outer Membrane] => LPA(8:0/0:0) [Endoplasmic Reticulum Membrane]
4. LPA(8:0/0:0) + Nonadecanoyl-CoA => Coenzyme A + PA(8:0/19:0); catalyst: 1-acylglycerol-3-phosphate O-acyltransferase 1
5. Water + PA(8:0/19:0) => DG(8:0/19:0/0:0) + Phosphate; catalyst: Lipin 2
6. Isooctadecanoyl-CoA + DG(8:0/19:0/0:0) => Coenzyme A + TG(8:0/19:0/i-18:0); catalyst: Diacylglycerol O-acyltransferase (Dgat1)

## Linked pathways
Glycolysis via Dihydroxyacetone phosphate